Peptidoglycan biosynthesis in Clostridium sp. CAG:389
Subsystem of 1262801.0 (lanl/friendlyNets), a genome-scale metabolic model of Clostridium sp. CAG:389. It holds 6 reactions and 4 genes.
The model file names no subsystems; reactions are grouped by the subsystem or pathway that their identifiers have in BiGG, VMH, KEGG or MetaCyc, so a group may be only a fragment of its pathway.

1. UDP-N-acetylmuramoyl-L-alanyl-D-glutamyl-L-lysine:alanyl-D-alanine, EC 6.3.2.10
   Ala-Ala + UDP-N-acetylmuramoyl-L-alanyl-gamma-D-glutamyl-L-lysine + ATP → ADP + Phosphate + H+ + UDPMurAc(oyl-L-Ala-D-gamma-Glu-L-Lys-D-Ala-D-Ala)  (cytosol)
   Genes: CDE90903.1

2. UDPMurAc(oyl-L-Ala-D-gamma-Glu-L-Lys-D-Ala-D-Ala):undecaprenyl-phosphate phospho-N-acetylmuramoyl-pentapeptide-transferase, EC 2.7.8.13
   Undecaprenylphosphate + UDPMurAc(oyl-L-Ala-D-gamma-Glu-L-Lys-D-Ala-D-Ala) ⇌ MurAc(oyl-L-Ala-D-gamma-Glu-L-Lys-D-Ala-D-Ala)-diphospho- undecaprenol + UMP  (cytosol)
   Genes: CDE90404.1

3. UDP-N-acetylmuramoyl-L-alanyl-gamma-D-glutamyl-meso-2,6-diaminopimeloyl-D-alanyl-D-alanine:undecaprenyl-phosphate phospho-N-acetylmuramoyl-pentapeptide-transferase, EC 2.7.8.13
   UDP-N-acetylmuramoyl-L-alanyl-D-glutamyl-6-carboxy-L-lysyl-D-alanyl- D-alanine + Undecaprenylphosphate ⇌ UMP + Undecaprenyl-diphospho-N-acetylmuramoyl-L-alanyl-D-glutamyl-meso-2-6-diaminopimeloyl-D-alanyl-D-alanine  (cytosol)
   Genes: CDE90404.1

4. UDP-N-acetyl-D-glucosamine:undecaprenyl-diphospho-N-acetylmuramoyl-L-alanyl-gamma-D-glutamyl-meso-2,6-diaminopimeloyl-D-alanyl-D-alanine 4-beta-N-acetylglucosaminlytransferase, EC 2.4.1.227
   UDP-N-acetylglucosamine + Undecaprenyl-diphospho-N-acetylmuramoyl-L-alanyl-D-glutamyl-meso-2-6-diaminopimeloyl-D-alanyl-D-alanine ⇌ UDP + Undecaprenyl-diphospho-N-acetylmuramoyl--N-acetylglucosamine-L-ala-D-glu-meso-2-6-diaminopimeloyl-D-ala-D-ala  (cytosol)
   Genes: CDE90402.1

5. UDP-N-acetyl-D-glucosamine:N-acetyl-alpha-D-muramyl(oyl-L-Ala-gamma-D-Glu-L-Lys-D-Ala-D-Ala)-diphosphoundecaprenol 4-beta-N-acetylglucosaminlytransferase, EC 2.4.1.227
   UDP-N-acetylglucosamine + MurAc(oyl-L-Ala-D-gamma-Glu-L-Lys-D-Ala-D-Ala)-diphospho- undecaprenol ⇌ Undecaprenyl-diphospho-N-acetylmuramoyl-(N-acetylglucosamine)-L-alanyl-gamma-D-glutamyl-L-lysyl-D-alanyl-D-alanine + UDP  (cytosol)
   Genes: CDE90402.1

6. Undecaprenyl-diphosphate phosphohydrolase, EC 3.6.1.27
   H2O + Bactoprenyl diphosphate → Phosphate + 2 H+ + Undecaprenylphosphate  (cytosol)
   Genes: CDE90364.1

Genes: CDE90402.1, CDE90404.1, CDE90903.1, CDE90364.1